One subsystem of S68_minglc_871_04-11-2021 (andreas-wagner-uzh/community-assembly-2022), a genome-scale metabolic model of an organism or community that the file does not name: 775 reactions (part 2 of 3).
The model file names no subsystems; reactions are grouped by the subsystem or pathway that their identifiers have in BiGG, VMH, KEGG or MetaCyc, so a group may be only a fragment of its pathway.

- lac-L [extracellular space] ⇌ lac-L [periplasm]. ijo1366_T_ECOLI_1924_L_LACtex, no gene assigned.
- H+ [periplasm] + lac-L [periplasm] ⇌ H+ [cytosol] + lac-L [cytosol]. ijo1366_T_ECOLI_1851_L_LACt2rpp, no gene assigned.
- H+ [periplasm] + fecrm [extracellular space] → H+ [cytosol] + fecrm [periplasm]. ijo1366_T_ECOLI_1744_FECRMtonex, no gene assigned.
- H2O [cytosol] + ATP [cytosol] + fecrm [periplasm] → ADP [cytosol] + Phosphate [cytosol] + H+ [cytosol] + fecrm [cytosol]. ijo1366_T_ECOLI_1556_FECRMabcpp, no gene assigned.
- H+ [periplasm] + Aerobactin minus Fe3 [cytosol] → H+ [cytosol] + arbtn [periplasm]. ijo1366_T_ECOLI_1505_ARBTNtpp, no gene assigned.
- H+ [periplasm] + arbtn [periplasm] → H+ [cytosol] + arbtn [extracellular space]. ijo1366_T_ECOLI_1506_ARBTNtex, no gene assigned.
- g3pe [extracellular space] ⇌ Glycerophosphoethanolamine [periplasm]. ijo1366_T_ECOLI_1769_G3PEtex, no gene assigned.
- H2O [cytosol] + ATP [cytosol] + Glycerophosphoethanolamine [periplasm] → ADP [cytosol] + Phosphate [cytosol] + H+ [cytosol] + g3pe [cytosol]. ijo1366_T_ECOLI_1560_G3PEabcpp, no gene assigned.
- ppt [extracellular space] ⇌ ppt [periplasm]. ijo1366_T_ECOLI_2012_PPTtex, no gene assigned.
- xylu-L [extracellular space] ⇌ xylu-L [periplasm]. ijo1366_T_ECOLI_2073_XYLUtex, no gene assigned.
- H+ [periplasm] + xylu-L [periplasm] → H+ [cytosol] + xylu-L [cytosol]. ijo1366_T_ECOLI_1895_XYLUt2pp, no gene assigned.
- fru [extracellular space] ⇌ fru [periplasm]. ijo1366_T_ECOLI_1754_FRUtex, no gene assigned.
- Phosphoenolpyruvate [cytosol] + fru [periplasm] → Pyruvate [cytosol] + f1p [cytosol]. ijo1366_T_ECOLI_1755_FRUptspp, no gene assigned.
- Phosphoenolpyruvate [cytosol] + fru [periplasm] → Pyruvate [cytosol] + D-fructose-6-phosphate [cytosol]. ijo1366_T_ECOLI_1756_FRUpts2pp, no gene assigned.
- H+ [periplasm] + Enterochelin [cytosol] → H+ [cytosol] + enter [periplasm]. ijo1366_T_ECOLI_1721_FEENTERtpp, no gene assigned.
- H+ [periplasm] + enter [periplasm] → H+ [cytosol] + enter [extracellular space]. ijo1366_T_ECOLI_1722_FEENTERtex, no gene assigned.
- H2O [cytosol] + ATP [cytosol] + Phosphatidylglycerophosphate (dihexadecanoyl, n-C16:0) [cytosol] → ADP [cytosol] + Phosphate [cytosol] + H+ [cytosol] + pgp160 [periplasm]. ijo1366_T_ECOLI_1621_PGP160abcpp, no gene assigned.
- h2 [extracellular space] ⇌ h2 [periplasm]. ijo1366_T_ECOLI_1897_H2tex, no gene assigned.
- h2 [periplasm] ⇌ H2 [cytosol]. ijo1366_T_ECOLI_1898_H2tpp, no gene assigned.
- 2 H+ [cytosol] + H2 [cytosol] + 2dmmq8 [cytosol] → 2-Demethylmenaquinol 8 [cytosol] + 2 H+ [periplasm]. ijo1366_ECOLI_1421_HYD3pp_nottransport, no gene assigned.
- 2-Demethylmenaquinol 8 [cytosol] + H+ [periplasm] + tmao [periplasm] → H2O [periplasm] + tma [periplasm] + 2dmmq8 [cytosol]. ijo1366_ECOLI_1424_TMAOR2pp_nottransport, no gene assigned.
- NADH [cytosol] + 4 H+ [cytosol] + 2dmmq8 [cytosol] → 2-Demethylmenaquinol 8 [cytosol] + NAD [cytosol] + 3 H+ [periplasm]. ijo1366_ECOLI_1422_NADH18pp_nottransport, no gene assigned.
- 2-Demethylmenaquinol 8 [cytosol] + DMSO [periplasm] → H2O [periplasm] + Methyl sulfide [periplasm] + 2dmmq8 [cytosol]. ijo1366_ECOLI_1423_DMSOR2pp_nottransport, no gene assigned.
- no3 [extracellular space] ⇌ Nitrate [periplasm]. ijo1366_T_ECOLI_1986_NO3tex, no gene assigned.
- thym [extracellular space] ⇌ thym [periplasm]. ijo1366_T_ECOLI_2041_THYMtex, no gene assigned.
- H2O [cytosol] + ATP [cytosol] + lipa [cytosol] → ADP [cytosol] + Phosphate [cytosol] + H+ [cytosol] + lipa [periplasm]. ijo1366_ECOLI_1580_LIPAabcpp_nottransport, no gene assigned.
- lipa [periplasm] → lipa [extracellular space]. ECOLI_1932_LIPAtex_nottransport, no gene assigned.
- H2O [cytosol] + ATP [cytosol] + lipa [periplasm] → ADP [cytosol] + Phosphate [cytosol] + H+ [cytosol] + lipa [extracellular space]. Lipid A transport via ABC system (periplasm to extracellular), no gene assigned.
- f6p [extracellular space] ⇌ f6p [periplasm]. ijo1366_T_ECOLI_1728_F6Ptex, no gene assigned.
- 2 Phosphate [cytosol] + f6p [periplasm] → 2 Phosphate [periplasm] + D-fructose-6-phosphate [cytosol]. ijo1366_T_ECOLI_1729_F6Pt6_2pp, no gene assigned.
- H2O [cytosol] + ATP [cytosol] + Phosphatidylethanolamine (dioctadecanoyl, n-C18:0) [cytosol] → ADP [cytosol] + Phosphate [cytosol] + H+ [cytosol] + pe180 [periplasm]. ijo1366_T_ECOLI_1609_PE180abcpp, no gene assigned.
- ADP [cytosol] + Phosphate [cytosol] + 4 H+ [periplasm] ⇌ H2O [cytosol] + ATP [cytosol] + 3 H+ [cytosol]. ijo1366_ECOLI_1474_ATPS4rpp_nottransport, no gene assigned.
- ile-L [extracellular space] ⇌ ile-L [periplasm]. ijo1366_T_ECOLI_1914_ILEtex, no gene assigned.
- H+ [periplasm] + ile-L [periplasm] ⇌ H+ [cytosol] + L-Isoleucine [cytosol]. ijo1366_T_ECOLI_1844_ILEt2rpp, no gene assigned.
- H2O [cytosol] + ATP [cytosol] + ile-L [periplasm] → ADP [cytosol] + Phosphate [cytosol] + H+ [cytosol] + L-Isoleucine [cytosol]. ijo1366_T_ECOLI_1574_ILEabcpp, no gene assigned.
- mg2 [extracellular space] ⇌ mg2 [periplasm]. ijo1366_T_ECOLI_1954_MG2tex, no gene assigned.
- 2 H+ [cytosol] + mg2 [periplasm] ⇌ 2 H+ [periplasm] + Mg [cytosol]. ijo1366_T_ECOLI_1362_MG2t3_2pp, no gene assigned.
- mg2 [periplasm] → Mg [cytosol]. ijo1366_T_ECOLI_1955_MG2tpp, no gene assigned.
- H2O [cytosol] + ATP [cytosol] + mg2 [periplasm] → ADP [cytosol] + Phosphate [cytosol] + H+ [cytosol] + Mg [cytosol]. ijo1366_T_ECOLI_1591_MG2uabcpp, no gene assigned.
- cgly [extracellular space] ⇌ cgly [periplasm]. ijo1366_T_ECOLI_1654_CGLYtex, no gene assigned.
- H2O [cytosol] + ATP [cytosol] + cgly [periplasm] → ADP [cytosol] + Phosphate [cytosol] + H+ [cytosol] + cgly [cytosol]. ijo1366_T_ECOLI_1527_CGLYabcpp, no gene assigned.
- indole [extracellular space] ⇌ indole [periplasm]. ijo1366_T_ECOLI_1916_INDOLEtex, no gene assigned.
- H+ [periplasm] + indole [periplasm] ⇌ H+ [cytosol] + indole [cytosol]. ijo1366_T_ECOLI_1845_INDOLEt2rpp, no gene assigned.
- H+ [cytosol] + indole [cytosol] → H+ [periplasm] + indole [periplasm]. ijo1366_T_ECOLI_1837_INDOLEt2pp, no gene assigned.
- adn [extracellular space] ⇌ adn [periplasm]. ijo1366_T_ECOLI_1469_ADNtex, no gene assigned.
- H+ [periplasm] + adn [periplasm] ⇌ H+ [cytosol] + adn [cytosol]. ijo1366_T_ECOLI_1471_ADNt2rpp, no gene assigned.
- H+ [periplasm] + adn [periplasm] → H+ [cytosol] + adn [cytosol]. ijo1366_T_ECOLI_1470_ADNt2pp, no gene assigned.
- 12dgr160 [periplasm] → 1,2-Diacyl-sn-glycerol (dihexadecanoyl, n-C16:0) [cytosol]. ijo1366_T_ECOLI_1384_12DGR160tipp, no gene assigned.
- O2 [periplasm] ⇌ O2 [cytosol]. ijo1366_T_ECOLI_1991_O2tpp, no gene assigned.
- n2o [extracellular space] ⇌ n2o [periplasm]. ijo1366_T_ECOLI_1966_N2Otex, no gene assigned.
- n2o [periplasm] ⇌ n2o [cytosol]. ijo1366_T_ECOLI_1967_N2Otpp, no gene assigned.
- lyx-L [extracellular space] ⇌ lyx-L [periplasm]. ijo1366_T_ECOLI_1934_LYXtex, no gene assigned.
- H+ [periplasm] + lyx-L [periplasm] → H+ [cytosol] + lyx-L [cytosol]. ijo1366_T_ECOLI_1857_LYXt2pp, no gene assigned.
- 3hcinnm [extracellular space] ⇌ 3hcinnm [periplasm]. ijo1366_T_ECOLI_1435_HCINNMtex, no gene assigned.
- 3hcinnm [periplasm] + H+ [periplasm] ⇌ 3-hydroxycinnamic acid [cytosol] + H+ [cytosol]. ijo1366_T_ECOLI_1436_HCINNMt2rpp, no gene assigned.
- acser [extracellular space] ⇌ acser [periplasm]. ijo1366_T_ECOLI_1466_ACSERtex, no gene assigned.
- 4hoxpacd [extracellular space] ⇌ 4hoxpacd [periplasm]. ijo1366_T_ECOLI_1443_4HOXPACDtex, no gene assigned.
- 2tdec7eg3p [periplasm] → 2-tetradec-7-enoyl-sn-glycerol 3-phosphate [cytosol]. ijo1366_T_ECOLI_1429_2AGPA141tipp, no gene assigned.
- 2agpg181 [periplasm] → 2-Acyl-sn-glycero-3-phosphoglycerol (n-C18:1) [cytosol]. ijo1366_T_ECOLI_1417_2AGPG181tipp, no gene assigned.
- cmp [extracellular space] ⇌ cmp [periplasm]. ijo1366_T_ECOLI_1660_CMPtex, no gene assigned.
- so2 [extracellular space] ⇌ so2 [periplasm]. ijo1366_T_ECOLI_2026_SO2tex, no gene assigned.
- so2 [periplasm] ⇌ so2 [cytosol]. ijo1366_T_ECOLI_2027_SO2tpp, no gene assigned.
- thrp [extracellular space] ⇌ thrp [periplasm]. ijo1366_T_ECOLI_2040_THRPtex, no gene assigned.
- fruur [extracellular space] ⇌ fruur [periplasm]. ijo1366_T_ECOLI_1759_FRUURtex, no gene assigned.
- H+ [periplasm] + fruur [periplasm] ⇌ H+ [cytosol] + fruur [cytosol]. ijo1366_T_ECOLI_1760_FRUURt2rpp, no gene assigned.
- tyrp [extracellular space] ⇌ tyrp [periplasm]. ijo1366_T_ECOLI_2053_TYRPtex, no gene assigned.
- H2O [cytosol] + ATP [cytosol] + 1,2-ditetradec-7-enoyl-sn-glycerol 3-phosphate [cytosol] → ADP [cytosol] + Phosphate [cytosol] + H+ [cytosol] + pa141 [periplasm]. ijo1366_T_ECOLI_1599_PA141abcpp, no gene assigned.
- tartr-L [extracellular space] ⇌ tartr-L [periplasm]. ijo1366_T_ECOLI_2035_TARTRtex, no gene assigned.
- H2O [cytosol] + ATP [cytosol] + kdo2lipid4 [cytosol] → ADP [cytosol] + Phosphate [cytosol] + H+ [cytosol] + kdo2lipid4 [periplasm]. ijo1366_T_ECOLI_1577_K2L4Aabcpp, no gene assigned.
- kdo2lipid4 [periplasm] → kdo2-lipid iva [extracellular space]. T_ECOLI_1922_K2L4Atex, no gene assigned.
- H2O [cytosol] + ATP [cytosol] + kdo2lipid4 [periplasm] → ADP [cytosol] + Phosphate [cytosol] + H+ [cytosol] + kdo2-lipid iva [extracellular space]. KDO(2)-lipid IV A transport via ABC system (periplasm to extracellular), no gene assigned.
- din [extracellular space] ⇌ din [periplasm]. ijo1366_T_ECOLI_1705_DINStex, no gene assigned.
- H+ [periplasm] + din [periplasm] → H+ [cytosol] + Deoxyinosine [cytosol]. ijo1366_T_ECOLI_1706_DINSt2pp, no gene assigned.
- 2odec11eg3p [periplasm] → 2-octadec-11-enoyl-sn-glycerol 3-phosphate [cytosol]. ijo1366_T_ECOLI_1427_2AGPA181tipp, no gene assigned.
- mso3 [extracellular space] ⇌ mso3 [periplasm]. ijo1366_T_ECOLI_1964_MSO3tex, no gene assigned.
- H2O [cytosol] + ATP [cytosol] + mso3 [periplasm] → ADP [cytosol] + Phosphate [cytosol] + H+ [cytosol] + mso3 [cytosol]. ijo1366_T_ECOLI_1593_MSO3abcpp, no gene assigned.
- 2tdecg3p [periplasm] → 2-tetradecanoyl-sn-glycerol 3-phosphate [cytosol]. ijo1366_T_ECOLI_1430_2AGPA140tipp, no gene assigned.
- LalaDgluMdap [extracellular space] ⇌ LalaDgluMdap [periplasm]. ijo1366_T_ECOLI_1925_3PEPTtex, no gene assigned.
- H2O [cytosol] + ATP [cytosol] + LalaDgluMdap [periplasm] → ADP [cytosol] + Phosphate [cytosol] + H+ [cytosol] + L-alanine-D-glutamate-meso-2,6-diaminoheptanedioate [cytosol]. ijo1366_ECOLI_1926_3PEPTabcpp_nottransport, no gene assigned.
- galctn-D [extracellular space] ⇌ galctn-D [periplasm]. ijo1366_T_ECOLI_1781_GALCTNtex, no gene assigned.
- H+ [periplasm] + galctn-D [periplasm] → H+ [cytosol] + galctn-D [cytosol]. ijo1366_T_ECOLI_1782_GALCTNt2pp, no gene assigned.
- dgsn [extracellular space] ⇌ Deoxyguanosine [periplasm]. ijo1366_T_ECOLI_1700_DGSNtex, no gene assigned.
- H+ [periplasm] + Deoxyguanosine [periplasm] → H+ [cytosol] + Deoxyguanosine [cytosol]. ijo1366_T_ECOLI_1701_DGSNt2pp, no gene assigned.
- hdcea [extracellular space] → hdcea [periplasm]. ijo1366_T_ECOLI_1906_HDCEAtexi, no gene assigned.
- ATP [cytosol] + CoA [cytosol] + H+ [periplasm] + hdcea [periplasm] → PPi [cytosol] + AMP [cytosol] + H+ [cytosol] + Hexadecenoyl-CoA (n-C16:1CoA) [cytosol]. ijo1366_ECOLI_1532_FACOAL161t2pp_nottransport, no gene assigned.
- 2ddecg3p [periplasm] → 2-dodecanoyl-sn-glycerol 3-phosphate [cytosol]. ijo1366_T_ECOLI_1418_2AGPA120tipp, no gene assigned.
- h [extracellular space] ⇌ H+ [periplasm]. ijo1366_T_ECOLI_1838_Htex, no gene assigned.
- 2agpg180 [periplasm] → 2-Acyl-sn-glycero-3-phosphoglycerol (n-C18:0) [cytosol]. ijo1366_T_ECOLI_1416_2AGPG180tipp, no gene assigned.
- H2O [periplasm] ⇌ H2O [cytosol]. ijo1366_T_ECOLI_1901_H2Otpp, no gene assigned.
- 2 uaagmda [cytosol] → 2 H+ [cytosol] + 2 C03543 [cytosol] + murein5p5p [periplasm]. T_ECOLI_1374_MPTG, no gene assigned.
- uaagmda [cytosol] + murein5p5p [periplasm] → H+ [cytosol] + C03543 [cytosol] + murein5p5p5p [periplasm]. ECOLI_1965_MPTG2_nottransport, no gene assigned.
- uaagmda [cytosol] + murein5p5p [periplasm] → H+ [cytosol] + udcpdp [cytosol] + murein5p5p5p [periplasm]. Murein polymerizing transglycosylase 2 (three linked units), no gene assigned.
- glcr [extracellular space] ⇌ glcr [periplasm]. ijo1366_T_ECOLI_1802_GLCRtex, no gene assigned.
- H+ [periplasm] + glcr [periplasm] ⇌ H+ [cytosol] + glcr [cytosol]. ijo1366_T_ECOLI_1803_GLCRt2rpp, no gene assigned.
- H+ [periplasm] + adocbl [extracellular space] → H+ [cytosol] + adocbl [periplasm]. ijo1366_T_ECOLI_1472_ADOCBLtonex, no gene assigned.
- H2O [cytosol] + ATP [cytosol] + adocbl [periplasm] → ADP [cytosol] + Phosphate [cytosol] + H+ [cytosol] + adocbl [cytosol]. ijo1366_T_ECOLI_1473_ADOCBLabcpp, no gene assigned.
- 12dgr161 [periplasm] → 1,2-Diacyl-sn-glycerol (dihexadec-9-enoyl, n-C16:1) [cytosol]. ijo1366_T_ECOLI_1385_12DGR161tipp, no gene assigned.
- eca4colipa [periplasm] → eca4colipa [extracellular space]. ECOLI_1719_ECA4COLIPAtex_nottransport, no gene assigned.
- H2O [cytosol] + ATP [cytosol] + Phosphatidylethanolamine (dioctadec-11-enoyl, n-C18:1) [cytosol] → ADP [cytosol] + Phosphate [cytosol] + H+ [cytosol] + pe181 [periplasm]. ijo1366_T_ECOLI_1610_PE181abcpp, no gene assigned.
- ptrc [extracellular space] ⇌ ptrc [periplasm]. ijo1366_T_ECOLI_2017_PTRCtex, no gene assigned.
- H2O [cytosol] + ATP [cytosol] + ptrc [periplasm] → ADP [cytosol] + Phosphate [cytosol] + H+ [cytosol] + Putrescine [cytosol]. ijo1366_T_ECOLI_1629_PTRCabcpp, no gene assigned.
- H+ [periplasm] + ptrc [periplasm] → H+ [cytosol] + Putrescine [cytosol]. ijo1366_T_ECOLI_1873_PTRCt2pp, no gene assigned.
- 2odecg3p [periplasm] → 2-octadecanoyl-sn-glycerol 3-phosphate [cytosol]. ijo1366_T_ECOLI_1428_2AGPA180tipp, no gene assigned.
- H2O [cytosol] + ATP [cytosol] + Phosphatidylglycerophosphate (didodecanoyl, n-C12:0) [cytosol] → ADP [cytosol] + Phosphate [cytosol] + H+ [cytosol] + pgp120 [periplasm]. ijo1366_T_ECOLI_1618_PGP120abcpp, no gene assigned.
- 3ump [extracellular space] ⇌ 3ump [periplasm]. ijo1366_T_ECOLI_1439_3UMPtex, no gene assigned.
- glyc [cytosol] ⇌ glyc [periplasm]. ijo1366_T_ECOLI_1820_GLYCtpp, no gene assigned.
- glyc [extracellular space] ⇌ glyc [periplasm]. ijo1366_T_ECOLI_1821_GLYCtex, no gene assigned.
- h2o [extracellular space] ⇌ H2O [periplasm]. ijo1366_T_ECOLI_1900_H2Otex, no gene assigned.
- 12dgr140 [periplasm] → 1,2-Diacyl-sn-glycerol (ditetradecanoyl, n-C14:0) [cytosol]. ijo1366_T_ECOLI_1382_12DGR140tipp, no gene assigned.
- H+ [periplasm] + feenter [extracellular space] → H+ [cytosol] + feenter [periplasm]. ijo1366_T_ECOLI_1745_FEENTERtonex, no gene assigned.
- H2O [cytosol] + ATP [cytosol] + feenter [periplasm] → ADP [cytosol] + Phosphate [cytosol] + H+ [cytosol] + feenter [cytosol]. ijo1366_T_ECOLI_1557_FEENTERabcpp, no gene assigned.
- H+ [periplasm] + fecrm-un [cytosol] → H+ [cytosol] + fecrm-un [periplasm]. T_ECOLI_1742_FECRMUtpp, no gene assigned.
- H+ [periplasm] + fecrm-un [periplasm] → H+ [cytosol] + fecrm-un [extracellular space]. T_ECOLI_1743_FECRMUtex, no gene assigned.
- H+ [periplasm] + fecrm-un [periplasm] → H+ [cytosol] + fecrm-un [extracellular space]. Ferrichrome (minus Fe) secretion (to extracellular), no gene assigned.
- uri [extracellular space] ⇌ uri [periplasm]. ijo1366_T_ECOLI_2066_URItex, no gene assigned.
- H+ [periplasm] + uri [periplasm] → H+ [cytosol] + uri [cytosol]. ijo1366_T_ECOLI_1889_URIt2pp, no gene assigned.
- H+ [periplasm] + uri [periplasm] ⇌ H+ [cytosol] + uri [cytosol]. ijo1366_T_ECOLI_1890_URIt2rpp, no gene assigned.
- 2agpe160 [periplasm] → 2-Acyl-sn-glycero-3-phosphoethanolamine (n-C16:0) [cytosol]. ijo1366_T_ECOLI_1407_2AGPE160tipp, no gene assigned.
- csn [extracellular space] ⇌ csn [periplasm]. ijo1366_T_ECOLI_1675_CSNtex, no gene assigned.
- H+ [periplasm] + csn [periplasm] → H+ [cytosol] + csn [cytosol]. ijo1366_T_ECOLI_1676_CSNt2pp, no gene assigned.
- gal1p [extracellular space] ⇌ gal1p [periplasm]. ijo1366_T_ECOLI_1778_GAL1Ptex, no gene assigned.
- malt [extracellular space] → Maltose [periplasm]. ijo1366_T_ECOLI_1937_MALTtexi, no gene assigned.
- H2O [cytosol] + ATP [cytosol] + Maltose [periplasm] → ADP [cytosol] + Phosphate [cytosol] + H+ [cytosol] + Maltose [cytosol]. ijo1366_T_ECOLI_1582_MALTabcpp, no gene assigned.
- dad-2 [extracellular space] ⇌ dad-2 [periplasm]. ijo1366_T_ECOLI_1691_DADNtex, no gene assigned.
- H+ [periplasm] + dad-2 [periplasm] → H+ [cytosol] + dad-2 [cytosol]. ijo1366_T_ECOLI_1692_DADNt2pp, no gene assigned.
- skm [extracellular space] ⇌ skm [periplasm]. ijo1366_T_ECOLI_2025_SKMtex, no gene assigned.
- H+ [periplasm] + skm [periplasm] → H+ [cytosol] + skm [cytosol]. ijo1366_T_ECOLI_1878_SKMt2pp, no gene assigned.
- H2O [cytosol] + ATP [cytosol] + Phosphatidylethanolamine (dihexadec-9enoyl, n-C16:1) [cytosol] → ADP [cytosol] + Phosphate [cytosol] + H+ [cytosol] + pe161 [periplasm]. ijo1366_T_ECOLI_1608_PE161abcpp, no gene assigned.
- dha [extracellular space] ⇌ dha [periplasm]. ijo1366_T_ECOLI_1702_DHAtex, no gene assigned.
- dha [periplasm] ⇌ dha [cytosol]. ijo1366_T_ECOLI_1703_DHAtpp, no gene assigned.
- idon-L [extracellular space] ⇌ idon-L [periplasm]. ijo1366_T_ECOLI_1913_IDONtex, no gene assigned.
- H+ [periplasm] + idon-L [periplasm] ⇌ H+ [cytosol] + idon-L [cytosol]. ijo1366_T_ECOLI_1843_IDONt2rpp, no gene assigned.
- dimp [extracellular space] ⇌ dimp [periplasm]. ijo1366_T_ECOLI_1704_DIMPtex, no gene assigned.
- met-D [extracellular space] ⇌ met-D [periplasm]. ijo1366_T_ECOLI_1950_METDtex, no gene assigned.
- H2O [cytosol] + ATP [cytosol] + met-D [periplasm] → ADP [cytosol] + Phosphate [cytosol] + H+ [cytosol] + met-D [cytosol]. ijo1366_T_ECOLI_1587_METDabcpp, no gene assigned.
- Undecaprenyl phosphate-4-amino-4-deoxy-L-arabinose [cytosol] → uLa4n [periplasm]. ijo1366_ECOLI_2060_ULA4Ntppi_nottransport, no gene assigned.
- tmao [extracellular space] ⇌ tmao [periplasm]. ijo1366_T_ECOLI_2044_TMAOtex, no gene assigned.
- nh4 [periplasm] ⇌ NH3 [cytosol]. ijo1366_T_ECOLI_1977_NH4tpp, no gene assigned.
- ascb-L [extracellular space] ⇌ ascb-L [periplasm]. ijo1366_T_ECOLI_1511_ASCBtex, no gene assigned.
- ascb-L [periplasm] + Phosphoenolpyruvate [cytosol] → Pyruvate [cytosol] + L-ascorbate-6-phosphate [cytosol]. ijo1366_T_ECOLI_1512_ASCBptspp, no gene assigned.
- 2agpg161 [periplasm] → 2-Acyl-sn-glycero-3-phosphoglycerol (n-C16:1) [cytosol]. ijo1366_T_ECOLI_1415_2AGPG161tipp, no gene assigned.
- so4 [extracellular space] ⇌ so4 [periplasm]. ijo1366_T_ECOLI_2029_SO4tex, no gene assigned.
- H2O [cytosol] + ATP [cytosol] + so4 [periplasm] → ADP [cytosol] + Phosphate [cytosol] + Sulfate [cytosol] + H+ [cytosol]. ijo1366_T_ECOLI_1631_SULabcpp, no gene assigned.
- so4 [periplasm] + H+ [periplasm] → Sulfate [cytosol] + H+ [cytosol]. Sulfate transport in via proton symport (periplasm to cytoplasm), no gene assigned.
- udpacgal [extracellular space] ⇌ udpacgal [periplasm]. ijo1366_T_ECOLI_2056_UDPACGALtex, no gene assigned.
- ocdcea [extracellular space] → ocdcea [periplasm]. ijo1366_T_ECOLI_1994_OCDCEAtexi, no gene assigned.
- ATP [cytosol] + CoA [cytosol] + H+ [periplasm] + ocdcea [periplasm] → PPi [cytosol] + AMP [cytosol] + H+ [cytosol] + Octadecenoyl-CoA (n-C18:1CoA) [cytosol]. ijo1366_ECOLI_1535_FACOAL181t2pp_nottransport, no gene assigned.
- gdp [extracellular space] ⇌ gdp [periplasm]. ijo1366_T_ECOLI_1794_GDPtex, no gene assigned.
- H2O [cytosol] + ATP [cytosol] + Core oligosaccharide lipid A [cytosol] → ADP [cytosol] + Phosphate [cytosol] + H+ [cytosol] + colipa [periplasm]. ijo1366_ECOLI_1540_COLIPAabcpp_nottransport, no gene assigned.
- colipa [periplasm] → colipa [extracellular space]. ECOLI_1666_COLIPAtex_nottransport, no gene assigned.
- H2O [cytosol] + ATP [cytosol] + colipa [periplasm] → ADP [cytosol] + Phosphate [cytosol] + H+ [cytosol] + colipa [extracellular space]. Core oligosaccharide lipid A transport via ABC system (periplasm to extracellular), no gene assigned.
- lys-L [extracellular space] ⇌ lys-L [periplasm]. ijo1366_T_ECOLI_1933_LYStex, no gene assigned.
- lys-L [periplasm] + H+ [periplasm] → L-Lysine [cytosol] + H+ [cytosol]. ijo1366_T_ECOLI_1856_LYSt2pp, no gene assigned.
- L-Lysine [cytosol] + H+ [periplasm] → lys-L [periplasm] + H+ [cytosol]. ijo1366_T_ECOLI_1855_LYSt3pp, no gene assigned.
- lys-L [periplasm] + H+ [periplasm] + 15dap [cytosol] → L-Lysine [cytosol] + H+ [cytosol] + 15dap [periplasm]. ijo1366_T_ECOLI_1394_CADVtpp, no gene assigned.
- 15dap [extracellular space] ⇌ 15dap [periplasm]. ijo1366_T_ECOLI_1395_DAPtex, no gene assigned.
- H2O [cytosol] + ATP [cytosol] + lys-L [periplasm] → ADP [cytosol] + Phosphate [cytosol] + L-Lysine [cytosol] + H+ [cytosol]. ijo1366_T_ECOLI_1581_LYSabcpp, no gene assigned.
- 23ccmp [extracellular space] ⇌ 23ccmp [periplasm]. ijo1366_T_ECOLI_1397_23CCMPtex, no gene assigned.
- dmso [extracellular space] ⇌ DMSO [periplasm]. ijo1366_T_ECOLI_1708_DMSOtex, no gene assigned.
- asn-L [extracellular space] ⇌ asn-L [periplasm]. ijo1366_T_ECOLI_1513_ASNtex, no gene assigned.
- H2O [cytosol] + ATP [cytosol] + asn-L [periplasm] → ADP [cytosol] + Phosphate [cytosol] + H+ [cytosol] + L-Asparagine [cytosol]. ijo1366_T_ECOLI_1514_ASNabcpp, no gene assigned.
- H+ [periplasm] + asn-L [periplasm] ⇌ H+ [cytosol] + L-Asparagine [cytosol]. ijo1366_T_ECOLI_1515_ASNt2rpp, no gene assigned.
- gtp [extracellular space] ⇌ gtp [periplasm]. ijo1366_T_ECOLI_1833_GTPtex, no gene assigned.
- dopa [extracellular space] ⇌ dopa [periplasm]. ijo1366_T_ECOLI_1710_DOPAtex, no gene assigned.
- glc-D [extracellular space] ⇌ glc-D [periplasm]. ijo1366_T_ECOLI_1796_GLCtex, no gene assigned.
- glc-D [periplasm] + H+ [periplasm] → D-Glucose [cytosol] + H+ [cytosol]. ijo1366_T_ECOLI_1797_GLCt2pp, no gene assigned.
- glc-D [periplasm] + Phosphoenolpyruvate [cytosol] → Pyruvate [cytosol] + D-glucose-6-phosphate [cytosol]. ijo1366_T_ECOLI_1799_GLCptspp, no gene assigned.
- H2O [cytosol] + ATP [cytosol] + glc-D [periplasm] → ADP [cytosol] + Phosphate [cytosol] + D-Glucose [cytosol] + H+ [cytosol]. ijo1366_T_ECOLI_1565_GLCabcpp, no gene assigned.
- 23camp [extracellular space] ⇌ 23camp [periplasm]. ijo1366_T_ECOLI_1396_23CAMPtex, no gene assigned.
- glyc2p [extracellular space] ⇌ glyc2p [periplasm]. ijo1366_T_ECOLI_1822_GLYC2Ptex, no gene assigned.
- H2O [cytosol] + ATP [cytosol] + glyc2p [periplasm] → ADP [cytosol] + Phosphate [cytosol] + H+ [cytosol] + Glycerol 2-phosphate; C02979 [cytosol]. Sn-Glycerol 2-phosphate transport via ABC system (periplasm), no gene assigned.
- 3gmp [extracellular space] ⇌ 3gmp [periplasm]. ijo1366_T_ECOLI_1434_3GMPtex, no gene assigned.
- cobalt2 [extracellular space] ⇌ cobalt2 [periplasm]. ijo1366_T_ECOLI_1664_COBALT2tex, no gene assigned.
- cobalt2 [periplasm] → Co2+ [cytosol]. ijo1366_T_ECOLI_1665_COBALT2tpp, no gene assigned.
- H2O [cytosol] + ATP [cytosol] + Co2+ [cytosol] → ADP [cytosol] + Phosphate [cytosol] + H+ [cytosol] + cobalt2 [periplasm]. ijo1366_T_ECOLI_1539_COBALT2abcpp, no gene assigned.
- H+ [periplasm] + Co2+ [cytosol] → H+ [cytosol] + cobalt2 [periplasm]. ijo1366_T_ECOLI_1663_COBALT2t3pp, no gene assigned.
- 12dgr120 [periplasm] → 1,2-Diacyl-sn-glycerol (didodecanoyl, n-C12:0) [cytosol]. ijo1366_T_ECOLI_1381_12DGR120tipp, no gene assigned.
- gln-L [extracellular space] ⇌ gln-L [periplasm]. ijo1366_T_ECOLI_1807_GLNtex, no gene assigned.
- H2O [cytosol] + ATP [cytosol] + gln-L [periplasm] → ADP [cytosol] + Phosphate [cytosol] + L-Glutamine [cytosol] + H+ [cytosol]. ijo1366_T_ECOLI_1566_GLNabcpp, no gene assigned.
- 26dap-M [extracellular space] ⇌ 26dap-M [periplasm]. ijo1366_T_ECOLI_1402_26DAHtex, no gene assigned.
- H2O [cytosol] + ATP [cytosol] + 26dap-M [periplasm] → ADP [cytosol] + Phosphate [cytosol] + H+ [cytosol] + 26dap-M [cytosol]. ijo1366_T_ECOLI_1403_DAPabcpp, no gene assigned.
- H2O [cytosol] + ATP [cytosol] + Phosphatidylglycerophosphate (ditetradecanoyl, n-C14:0) [cytosol] → ADP [cytosol] + Phosphate [cytosol] + H+ [cytosol] + pgp140 [periplasm]. ijo1366_T_ECOLI_1619_PGP140abcpp, no gene assigned.
- Undecaprenyl-diphospho N-acetylglucosamine-N-acetylmannosaminuronate-N-acetamido-4,6-dideoxy-D-galactose [cytosol] → unagamuf [periplasm]. ijo1366_ECOLI_2062_ECAtpp_nottransport, no gene assigned.
- peamn [extracellular space] ⇌ peamn [periplasm]. ijo1366_T_ECOLI_2000_PEAMNtex, no gene assigned.
- r5p [extracellular space] ⇌ r5p [periplasm]. ijo1366_T_ECOLI_2019_R5Ptex, no gene assigned.
- k [extracellular space] ⇌ k [periplasm]. ijo1366_T_ECOLI_1921_Ktex, no gene assigned.
- H+ [periplasm] + k [periplasm] → H+ [cytosol] + K+ [cytosol]. ijo1366_T_ECOLI_1849_Kt2pp, no gene assigned.
- H2O [cytosol] + ATP [cytosol] + k [periplasm] → ADP [cytosol] + Phosphate [cytosol] + H+ [cytosol] + K+ [cytosol]. ijo1366_T_ECOLI_1576_Kabcpp, no gene assigned.
- ump [extracellular space] ⇌ ump [periplasm]. ijo1366_T_ECOLI_2061_UMPtex, no gene assigned.
- imp [extracellular space] ⇌ imp [periplasm]. ijo1366_T_ECOLI_1915_IMPtex, no gene assigned.
- mobd [extracellular space] ⇌ mobd [periplasm]. ijo1366_T_ECOLI_1962_MOBDtex, no gene assigned.
- H2O [cytosol] + ATP [cytosol] + mobd [periplasm] → ADP [cytosol] + Phosphate [cytosol] + H+ [cytosol] + Molybdate [cytosol]. ijo1366_T_ECOLI_1592_MOBDabcpp, no gene assigned.
- 2agpg140 [periplasm] → 2-Acyl-sn-glycero-3-phosphoglycerol (n-C14:0) [cytosol]. ijo1366_T_ECOLI_1412_2AGPG140tipp, no gene assigned.
- met-L [extracellular space] ⇌ met-L [periplasm]. ijo1366_T_ECOLI_1951_METtex, no gene assigned.
- H2O [cytosol] + ATP [cytosol] + met-L [periplasm] → ADP [cytosol] + Phosphate [cytosol] + L-Methionine [cytosol] + H+ [cytosol]. ijo1366_T_ECOLI_1588_METabcpp, no gene assigned.
- ura [extracellular space] ⇌ ura [periplasm]. ijo1366_T_ECOLI_2063_URAtex, no gene assigned.
- H+ [periplasm] + ura [periplasm] ⇌ H+ [cytosol] + ura [cytosol]. ijo1366_T_ECOLI_1888_URAt2rpp, no gene assigned.
- H+ [periplasm] + ura [periplasm] → H+ [cytosol] + ura [cytosol]. ijo1366_T_ECOLI_1887_URAt2pp, no gene assigned.
- inost [extracellular space] ⇌ inost [periplasm]. ijo1366_T_ECOLI_1917_INSTtex, no gene assigned.
- Chloride [extracellular space] ⇌ C00115 [periplasm]. T_ECOLI_1659_CLtex, no gene assigned.
- H+ [cytosol] + 2 C00115 [periplasm] → H+ [periplasm] + 2 C00115 [cytosol]. T_ECOLI_1358_CLt3_2pp, no gene assigned.
- 3amp [extracellular space] ⇌ 3amp [periplasm]. ijo1366_T_ECOLI_1432_3AMPtex, no gene assigned.
- h2o2 [extracellular space] ⇌ h2o2 [periplasm]. ijo1366_T_ECOLI_1902_H2O2tex, no gene assigned.
- 12ppd-R [extracellular space] ⇌ 12ppd-R [periplasm]. ijo1366_T_ECOLI_1388_12PPDRtex, no gene assigned.
- 12ppd-R [periplasm] ⇌ 12ppd-R [cytosol]. ijo1366_T_ECOLI_1389_12PPDRtpp, no gene assigned.
- H2O [cytosol] + ATP [cytosol] + Phosphatidylglycerol (ditetradec-7-enoyl, n-C14:1) [cytosol] → ADP [cytosol] + Phosphate [cytosol] + H+ [cytosol] + pg141 [periplasm]. ijo1366_T_ECOLI_1613_PG141abcpp, no gene assigned.
- g3pg [extracellular space] ⇌ g3pg [periplasm]. ijo1366_T_ECOLI_1770_G3PGtex, no gene assigned.
- H2O [cytosol] + ATP [cytosol] + g3pg [periplasm] → ADP [cytosol] + Phosphate [cytosol] + H+ [cytosol] + Glycerophosphoglycerol [cytosol]. ijo1366_T_ECOLI_1561_G3PGabcpp, no gene assigned.
- 4-hydroxy-5-methyl-3(2H)-furanone [cytosol] → 4-hydroxy-5-methyl-3(2H)-furanone [extracellular space]. T_ECOLI_1049_DM_HMFURN, no gene assigned.
- H2O [cytosol] + ATP [cytosol] + 1,2-dioctadecanoyl-sn-glycerol 3-phosphate [cytosol] → ADP [cytosol] + Phosphate [cytosol] + H+ [cytosol] + pa180 [periplasm]. ijo1366_T_ECOLI_1602_PA180abcpp, no gene assigned.
- nac [extracellular space] ⇌ nac [periplasm]. ijo1366_T_ECOLI_1974_NACtex, no gene assigned.
- nac [periplasm] → Niacin [cytosol]. ijo1366_T_ECOLI_1975_NACtpp, no gene assigned.
- spmd [extracellular space] ⇌ spmd [periplasm]. ijo1366_T_ECOLI_2030_SPMDtex, no gene assigned.
- H2O [cytosol] + ATP [cytosol] + spmd [periplasm] → ADP [cytosol] + Phosphate [cytosol] + H+ [cytosol] + Spermidine [cytosol]. ijo1366_T_ECOLI_1632_SPMDabcpp, no gene assigned.
- H+ [periplasm] + Spermidine [cytosol] → H+ [cytosol] + spmd [periplasm]. Spermidine transport out via proton antiport (periplasm), no gene assigned.
- tym [extracellular space] ⇌ tym [periplasm]. ijo1366_T_ECOLI_2051_TYMtex, no gene assigned.
- H+ [periplasm] + cpgn-un [cytosol] → H+ [cytosol] + cpgn-un [periplasm]. ijo1366_T_ECOLI_1667_CPGNUtpp, no gene assigned.
- H+ [periplasm] + cpgn-un [periplasm] → H+ [cytosol] + cpgn-un [extracellular space]. ijo1366_T_ECOLI_1668_CPGNUtex, no gene assigned.
- dcyt [extracellular space] ⇌ dcyt [periplasm]. ijo1366_T_ECOLI_1696_DCYTtex, no gene assigned.
- H+ [periplasm] + dcyt [periplasm] → H+ [cytosol] + Deoxycytidine [cytosol]. ijo1366_T_ECOLI_1697_DCYTt2pp, no gene assigned.
- 12dgr141 [periplasm] → 1,2-Diacyl-sn-glycerol (ditetradec-7-enoyl, n-C14:1) [cytosol]. ijo1366_T_ECOLI_1383_12DGR141tipp, no gene assigned.
- pppn [extracellular space] ⇌ Phenylpropanoate [periplasm]. ijo1366_T_ECOLI_2011_PPPNtex, no gene assigned.
- H+ [periplasm] + Phenylpropanoate [periplasm] ⇌ H+ [cytosol] + Phenylpropanoate [cytosol]. ijo1366_T_ECOLI_1870_PPPNt2rpp, no gene assigned.
- gam6p [extracellular space] ⇌ gam6p [periplasm]. ijo1366_T_ECOLI_1791_GAMAN6Ptex, no gene assigned.
- 2 Phosphate [cytosol] + gam6p [periplasm] → 2 Phosphate [periplasm] + gam6p [cytosol]. ijo1366_T_ECOLI_1792_GAM6Pt6_2pp, no gene assigned.
- Ca2+ [cytosol] + H+ [periplasm] → ca2 [periplasm] + H+ [cytosol]. ijo1366_T_ECOLI_1646_CA2t3pp, no gene assigned.
- H+ [periplasm] + fe3dhbzs [extracellular space] → H+ [cytosol] + fe3dhbzs [periplasm]. ijo1366_T_ECOLI_1738_FE3DHBZStonex, no gene assigned.
- H2O [cytosol] + ATP [cytosol] + fe3dhbzs [periplasm] → ADP [cytosol] + Phosphate [cytosol] + H+ [cytosol] + fe3dhbzs [cytosol]. ijo1366_T_ECOLI_1554_FE3DHBZSabcpp, no gene assigned.
- minohp [extracellular space] → minohp [periplasm]. ijo1366_T_ECOLI_1956_MINOHPtexi, no gene assigned.
- ttdcea [extracellular space] → ttdcea [periplasm]. ijo1366_T_ECOLI_2049_TTDCEAtexi, no gene assigned.
- ATP [cytosol] + CoA [cytosol] + H+ [periplasm] + ttdcea [periplasm] → PPi [cytosol] + AMP [cytosol] + H+ [cytosol] + Tetradecenoyl-CoA (n-C14:1CoA) [cytosol]. ijo1366_ECOLI_1538_FACOAL141t2pp_nottransport, no gene assigned.
- ser-L [extracellular space] ⇌ ser-L [periplasm]. ijo1366_T_ECOLI_2024_SERtex, no gene assigned.
- glc-D [extracellular space] → glc-D [periplasm]. ijo1366_T_ECOLI_1795_GLCtexi, no gene assigned.
- ttdca [extracellular space] → ttdca [periplasm]. ijo1366_T_ECOLI_2048_TTDCAtexi, no gene assigned.
- ATP [cytosol] + CoA [cytosol] + H+ [periplasm] + ttdca [periplasm] → PPi [cytosol] + AMP [cytosol] + H+ [cytosol] + tdcoa [cytosol]. ijo1366_ECOLI_1537_FACOAL140t2pp_nottransport, no gene assigned.
- dcmp [extracellular space] ⇌ dcmp [periplasm]. ijo1366_T_ECOLI_1695_DCMPtex, no gene assigned.
- H2O [cytosol] + ATP [cytosol] + Phosphatidylglycerophosphate (dioctadec-11-enoyl, n-C18:1) [cytosol] → ADP [cytosol] + Phosphate [cytosol] + H+ [cytosol] + pgp181 [periplasm]. ijo1366_T_ECOLI_1624_PGP181abcpp, no gene assigned.
- melib [extracellular space] ⇌ melib [periplasm]. ijo1366_T_ECOLI_1949_MELIBtex, no gene assigned.
- H+ [periplasm] + melib [periplasm] → H+ [cytosol] + melib [cytosol]. ijo1366_T_ECOLI_1859_MELIBt2pp, no gene assigned.
- H+ [periplasm] + melib [cytosol] → H+ [cytosol] + melib [periplasm]. ijo1366_T_ECOLI_1858_MELIBt3ipp, no gene assigned.
- H2O [cytosol] + ATP [cytosol] + Phosphatidylethanolamine (dihexadecanoyl, n-C16:0) [cytosol] → ADP [cytosol] + Phosphate [cytosol] + H+ [cytosol] + pe160 [periplasm]. ijo1366_T_ECOLI_1607_PE160abcpp, no gene assigned.
- hdca [extracellular space] → hdca [periplasm]. ijo1366_T_ECOLI_1905_HDCAtexi, no gene assigned.
- ATP [cytosol] + CoA [cytosol] + H+ [periplasm] + hdca [periplasm] → PPi [cytosol] + AMP [cytosol] + H+ [cytosol] + Palmitoyl-CoA [cytosol]. ijo1366_ECOLI_1531_FACOAL160t2pp_nottransport, no gene assigned.
- isetac [extracellular space] ⇌ isetac [periplasm]. ijo1366_T_ECOLI_1920_ISETACtex, no gene assigned.
- H2O [cytosol] + ATP [cytosol] + isetac [periplasm] → ADP [cytosol] + Phosphate [cytosol] + H+ [cytosol] + isetac [cytosol]. ijo1366_T_ECOLI_1575_ISETACabcpp, no gene assigned.
- maltttr [extracellular space] → maltttr [periplasm]. ijo1366_T_ECOLI_1942_MALTTTRtexi, no gene assigned.
- H2O [cytosol] + ATP [cytosol] + maltttr [periplasm] → ADP [cytosol] + Phosphate [cytosol] + H+ [cytosol] + maltttr [cytosol]. ijo1366_T_ECOLI_1586_MALTTTRabcpp, no gene assigned.
- H+ [periplasm] + feoxam-un [cytosol] → H+ [cytosol] + feoxam-un [periplasm]. T_ECOLI_1746_FEOXAMUtpp, no gene assigned.
- H+ [periplasm] + feoxam-un [periplasm] → H+ [cytosol] + feoxam-un [extracellular space]. T_ECOLI_1747_FEOXAMUtex, no gene assigned.
- H+ [periplasm] + feoxam-un [periplasm] → H+ [cytosol] + feoxam-un [extracellular space]. Ferroxamine (minus Fe3) secretion (to extracellular), no gene assigned.
- octanoate [extracellular space] ⇌ octa [periplasm]. ijo1366_T_ECOLI_1995_OCTAtex, no gene assigned.
- ATP [cytosol] + CoA [cytosol] + H+ [periplasm] + octa [periplasm] → PPi [cytosol] + AMP [cytosol] + H+ [cytosol] + occoa [cytosol]. ijo1366_ECOLI_1536_FACOAL80t2pp_nottransport, no gene assigned.
- amp [extracellular space] ⇌ amp [periplasm]. ijo1366_T_ECOLI_1494_AMPtex, no gene assigned.
- duri [extracellular space] ⇌ duri [periplasm]. ijo1366_T_ECOLI_1717_DURItex, no gene assigned.
- H+ [periplasm] + duri [periplasm] → H+ [cytosol] + Deoxyuridine [cytosol]. ijo1366_T_ECOLI_1718_DURIt2pp, no gene assigned.
- rib-D [extracellular space] ⇌ rib-D [periplasm]. ijo1366_T_ECOLI_2020_RIBtex, no gene assigned.
- H2O [cytosol] + ATP [cytosol] + rib-D [periplasm] → ADP [cytosol] + Phosphate [cytosol] + H+ [cytosol] + rib-D [cytosol]. ijo1366_T_ECOLI_1630_RIBabcpp, no gene assigned.
- NADH [cytosol] + NADP [cytosol] + 2 H+ [periplasm] → NAD [cytosol] + NADPH [cytosol] + 2 H+ [cytosol]. ijo1366_T_ECOLI_1370_THD2pp, no gene assigned.
- ala-B [extracellular space] ⇌ ala-B [periplasm]. ijo1366_T_ECOLI_1480_BALAtex, no gene assigned.
- H+ [periplasm] + ala-B [periplasm] → H+ [cytosol] + ala-B [cytosol]. ijo1366_T_ECOLI_1481_BALAt2pp, no gene assigned.
- udpgal [extracellular space] ⇌ udpgal [periplasm]. ijo1366_T_ECOLI_2058_UDPGALtex, no gene assigned.
- 5dglcn [extracellular space] ⇌ 5dglcn [periplasm]. ijo1366_T_ECOLI_1444_5DGLCNtex, no gene assigned.

Subsystem: Transport